Phenazine biosynthesis - Curtobacterium sp. MR_MD2014
KEGG pathway cum00405
Organism: Curtobacterium sp. MR_MD2014 (Prokaryotes > Bacteria > Actinomycetota > Curtobacterium)
Genes are placed on KEGG's reference pathway by orthology. The organism may not use every step.
Class: Metabolism > Biosynthesis of other secondary metabolites

## Reactions
(1R,10aS)-1,4,10,10a-Tetrahydrophenazine-1-carboxylate => (10aS)-10,10a-Dihydrophenazine-1-carboxylate. (1R,10aS)-1,4,10,10a-Tetrahydrophenazine-1-carboxylate + Oxygen <=> (10aS)-10,10a-Dihydrophenazine-1-carboxylate + Hydrogen peroxide (R11491, EC 1.10.3.16). Catalysed by dihydrophenazinedicarboxylate synthase: NI26_14645.
Chorismate => Anthranilate. Chorismate + L-Glutamine <=> Anthranilate + Pyruvate + L-Glutamate (R00986, EC 4.1.3.27). Catalysed by anthranilate synthase component I: NI26_08700.
(1R,6R)-1,4,5,5a,6,9-Hexahydrophenazine-1,6-dicarboxylate => (1R,10aS)-1,4,10,10a-Tetrahydrophenazine-1,6-dicarboxylate. (1R,6R)-1,4,5,5a,6,9-Hexahydrophenazine-1,6-dicarboxylate + Oxygen <=> (1R,10aS)-1,4,10,10a-Tetrahydrophenazine-1,6-dicarboxylate + Hydrogen peroxide (R11489, EC 1.10.3.16). Catalysed by dihydrophenazinedicarboxylate synthase: NI26_14645.
(1R,10aS)-1,4,10,10a-Tetrahydrophenazine-1,6-dicarboxylate => (5aS)-5,5a-Dihydrophenazine-1,6-dicarboxylate. (1R,10aS)-1,4,10,10a-Tetrahydrophenazine-1,6-dicarboxylate + Oxygen <=> (5aS)-5,5a-Dihydrophenazine-1,6-dicarboxylate + Hydrogen peroxide (R11490, EC 1.10.3.16). Catalysed by dihydrophenazinedicarboxylate synthase: NI26_14645.
(1R)-1,4,5,10-Tetrahydrophenazine-1-carboxylate => 5,10-Dihydrophenazine-1-carboxylate. (1R)-1,4,5,10-Tetrahydrophenazine-1-carboxylate + Oxygen <=> 5,10-Dihydrophenazine-1-carboxylate + Hydrogen peroxide (R11492, EC 1.10.3.16). Catalysed by dihydrophenazinedicarboxylate synthase: NI26_14645.
